657310.3 (emmamglass/Bacterial_Pathogens_GENRE_Database): Valine, leucine and isoleucine degradation
Organism: Enterococcus faecalis
15 reactions and 10 genes.
The model file names no subsystems; reactions are grouped by the subsystem or pathway that their identifiers have in BiGG, VMH, KEGG or MetaCyc, so a group may be only a fragment of its pathway.
Identifiers like ene:ENT_03190 are KEGG genes, often of other species, which seem to stand in for this genome's matching genes.

1. (S)-Methylmalonate semialdehyde:NAD+ oxidoreductase (rxn32720_c), EC 1.2.1.3
   3-Oxo-2-methylpropanoate + H2O + NAD <-> Methylmalonate + NADH + 2 H+  (cytosol)
   Genes: ene:ENT_03190

2. 3-Hydroxy-2-methylpropanoate:NAD+ oxidoreductase (rxn35544_c), EC 1.1.1.31, 1.1.1.35
   (2R)-3-hydroxy-2-methylpropanoate + NAD <-> (2S)-2-methyl-3-oxopropanoate + NADH + H+  (cytosol)
   Genes: efa:EF2889 or agg:C1N71_08175 or ene:ENT_20030

3. (S)-3-Hydroxyisobutyryl-CoA hydro-lyase (rxn02949_c), EC 4.2.1.17
   Methacrylyl-CoA + H2O <-> (S)-3-Hydroxyisobutyryl-CoA  (cytosol)
   Genes: dex:HWD60_13890

4. Enoyl-Coa Hydratase, 3-Hydroxyisovaleryl-Coa Forming (rxn35541_c), EC 4.2.1.17
   Dimethylacryloyl-CoA + H2O <-> 3-Hydroxyisovaleryl-CoA  (cytosol)
   Genes: dex:HWD60_13890

5. Unsaturated Acyl-Coa Hydratase (rxn37861_c), EC 4.2.1.17
   2-methyl-3-hydroxy-butyryl-CoA <-> Tiglyl-CoA + H2O  (cytosol)
   Genes: dex:HWD60_13890

6. Valine Transaminase (rxn38055_c), EC 2.6.1.42, 2.6.1.6
   2-Oxoglutarate + L-Valine <-> L-Glutamate + 3-Methyl-2-oxobutanoate  (cytosol)
   Genes: efi:OG1RF_11504

7. Isoleucine Transaminase (rxn38053_c), EC 2.6.1.42
   2-Oxoglutarate + L-Isoleucine <-> L-Glutamate + 3MOP  (cytosol)
   Genes: efi:OG1RF_11504

8. BRANCHED-CHAINAMINOTRANSFERLEU-RXN (rxn38054_c), EC 2.6.1.42, 2.6.1.6, 2.6.1.67
   2-Oxoglutarate + L-Leucine <-> L-Glutamate + 4MOP  (cytosol)
   Genes: efi:OG1RF_11504

9. 3-methyl-2-oxobutanoate dehydrogenase, 4-Methyl-2-oxopentanoate transforming (rxn35554_c), EC 1.2.4.4
   4MOP + TPP + H+ <-> 3-Methyl-1-hydroxybutyl-TPP + CO2  (cytosol)
   Genes: ene:ENT_10640 or vbs:EGM51_15505 or efa:EF1659

10. rxn07433 (rxn07433_c), EC 1.2.4.4
   Lipoamide + 3-Methyl-1-hydroxybutyl-TPP <-> S-(3-Methylbutanoyl)-dihydrolipoamide-E + TPP + H+  (cytosol)
   Genes: ene:ENT_10640 or vbs:EGM51_15505 or efa:EF1659

11. rxn07435 (rxn07435_c), EC 1.2.4.4
   2-Methyl-1-hydroxybutyl-TPP + Lipoamide <-> S-(2-Methylbutanoyl)-dihydrolipoamide-E + TPP + H+  (cytosol)
   Genes: ene:ENT_10640 or vbs:EGM51_15505 or efa:EF1659

12. 3-methyl-2-oxobutanoate dehydrogenase, 3-Methyl-2-oxopentanoate transforming (rxn35553_c), EC 1.2.4.4
   3MOP + TPP + H+ <-> CO2 + 2-Methyl-1-hydroxybutyl-TPP  (cytosol)
   Genes: ene:ENT_10640 or vbs:EGM51_15505 or efa:EF1659

13. 3-methyl-2-oxobutanoate dehydrogenase, 2-Methyl-1-hydroxypropyl-ThPP transforming (rxn35551_c), EC 1.2.4.4
   2-Methyl-1-hydroxypropyl-TPP + Lipoamide <-> TPP + S-(2-Methylpropionyl)-dihydrolipoamide  (cytosol)
   Genes: ene:ENT_10640 or vbs:EGM51_15505 or efa:EF1659

14. 3-methyl-2-oxobutanoate dehydrogenase (rxn35549_c), EC 1.2.4.4
   TPP + H+ + 3-Methyl-2-oxobutanoate <-> CO2 + 2-Methyl-1-hydroxypropyl-TPP  (cytosol)
   Genes: ene:ENT_10640 or vbs:EGM51_15505 or efa:EF1659

15. Dihydrolipoyllysine-Residue (2-Methylpropanoyl)Transferase, Isobutyryl-Coa Forming (rxn35538_c), EC 2.3.1.168
   S-(2-Methylpropionyl)-dihydrolipoamide + CoA <-> Isobutyryl-CoA + Dihydrolipoamide  (cytosol)
   Genes: ene:ENT_10610

Genes: ene:ENT_03190, efa:EF2889, agg:C1N71_08175, ene:ENT_20030, ene:ENT_10610, dex:HWD60_13890, ene:ENT_10640, vbs:EGM51_15505, efa:EF1659, efi:OG1RF_11504